starch biosynthesis in an organism or community that the file does not name
Subsystem of Mada85 (Talon-Jost/SynCom), a genome-scale metabolic model of an organism or community that the file does not name. It holds 13 reactions and 5 genes.

1. ATP:alpha-D-glucose-1-phosphate adenylyltransferase, EC 2.7.7.27
   ATP + Glucose-1-phosphate <=> PPi + ADPglucose  (cytosol)
   Genes: gnl_DSMZ_unitig_0_quiver_consensus_1691709_1692989

2. alpha-D-Glucose 1-phosphate 1,6-phosphomutase, EC 5.4.2.2, 2.7.5.1
   Glucose-1-phosphate <=> D-glucose-6-phosphate  (cytosol)
   Genes: gnl_DSMZ_unitig_0_quiver_consensus_2338819_2337404 or gnl_DSMZ_unitig_0_quiver_consensus_2406976_2408379

3. D-glucose-6-phosphate aldose-ketose-isomerase, EC 5.3.1.9
   D-glucose-6-phosphate <=> D-fructose-6-phosphate  (cytosol)

4. beta-D-Glucose 6-phosphate ketol-isomerase, EC 5.3.1.9
   beta-D-Glucose 6-phosphate <=> D-fructose-6-phosphate  (cytosol)

5. alpha-D-Glucose 6-phosphate ketol-isomerase, EC 5.3.1.9
   D-glucose-6-phosphate <=> beta-D-Glucose 6-phosphate  (cytosol)

6. alpha-D-glucose 1,6-phosphomutase, EC 5.4.2.2, 2.7.5.1
   Glucose-1-phosphate <=> beta-D-Glucose 6-phosphate  (cytosol)
   Genes: gnl_DSMZ_unitig_0_quiver_consensus_2338819_2337404 or gnl_DSMZ_unitig_0_quiver_consensus_2406976_2408379

7. D-Ribose 1,5-phosphomutase, EC 5.4.2.2, 2.7.5.1
   Ribose 1-phosphate <=> ribose-5-phosphate  (cytosol)
   Genes: gnl_DSMZ_unitig_0_quiver_consensus_2338819_2337404 or gnl_DSMZ_unitig_0_quiver_consensus_2406976_2408379

8. alpha-D-Hexose 1-phosphate 1,6-phosphomutase, EC 5.4.2.2, 2.7.5.1
   alpha-D-Hexose 1-phosphate <=> alpha-D-Hexose 6-phosphate  (cytosol)
   Genes: gnl_DSMZ_unitig_0_quiver_consensus_2338819_2337404 or gnl_DSMZ_unitig_0_quiver_consensus_2406976_2408379

9. 1,4-alpha-glucan branching enzyme (glycogen -> bglycogen), EC 2.4.1.18
   branching glycogen => Glycogen  (cytosol)
   Genes: gnl_DSMZ_unitig_0_quiver_consensus_882978_880846

10. 1,4-alpha-glucan branching enzyme, EC 2.4.1.18
   Amylose <=> Glycogen  (cytosol)
   Genes: gnl_DSMZ_unitig_0_quiver_consensus_882978_880846

11. D-Ribose 1,5-phosphomutase, EC 5.4.2.2, 2.7.5.1
   Ribose 1-phosphate <=> alpha-D-Ribose 5-phosphate  (cytosol)
   Genes: gnl_DSMZ_unitig_0_quiver_consensus_2338819_2337404 or gnl_DSMZ_unitig_0_quiver_consensus_2406976_2408379

12. alpha-D-Glucose 6-phosphate ketol-isomerase, EC 5.3.1.9
   6-O-phosphonato-alpha-D-glucopyranose <=> 6-O-phosphonato-beta-D-fructofuranose  (cytosol)

13. debranching enzyme, glycogen α-1,6-glucanohydrolase, EC 3.2.1.68
   H2O + Glycogen => Maltose + Amylotriose  (extracellular space)
   Genes: gnl_DSMZ_unitig_0_quiver_consensus_892637_890832